toxoflavin biosynthesis in Streptococcus equinus
Subsystem of Generated by homology with MetaCyc database (JunGeng/Microbiota-D3), a genome-scale metabolic model of Streptococcus equinus. It holds 4 reactions and 5 genes.

1. GTP cyclohydrolase II (GTP-CYCLOHYDRO-II-RXN), EC 3.5.4.25
   GTP + 3 H2O -> 2,5-diamino-6-(5-phospho-D-ribosylamino)pyrimidin-4(3H)-one + formate + diphosphate + 2 H+  (system)
   Genes: WP_045798098.1

2. diaminohydroxyphosphoribosylaminopyrimidine deaminase (RIBOFLAVINSYNDEAM-RXN), EC 3.5.4.26
   2,5-diamino-6-(5-phospho-D-ribosylamino)pyrimidin-4(3H)-one + H+ + H2O -> ammonium + 5-amino-6-(5-phospho-D-ribosylamino)uracil  (system)
   Genes: WP_045798100.1

3. 5-amino-6-(5-phosphoribosylamino)uracil reductase (RIBOFLAVINSYNREDUC-RXN), EC 1.1.1.193
   5-amino-6-(5-phospho-D-ribosylamino)uracil + NADPH + H+ -> 5-amino-6-(5-phospho-D-ribitylamino)uracil + NADP+  (system)
   Genes: WP_045798100.1

4. 5-amino-6-(5-phospho-D-ribitylamino)uracil phosphatase (RIBOPHOSPHAT-RXN), EC 3.1.3.104
   5-amino-6-(5-phospho-D-ribitylamino)uracil + H2O -> 5-amino-6-(D-ribitylamino)uracil + phosphate  (system)
   Genes: WP_021142388.1 or WP_024343738.1 or WP_045797871.1